EMBL GEMs Rhizobium leguminosarum bv trifolii WSM2304: TCA cycle
Organism: Rhizobium leguminosarum bv trifolii WSM2304
3 reactions and 5 genes.
The model file names no subsystems; reactions are grouped by the subsystem or pathway that their identifiers have in BiGG, VMH, KEGG or MetaCyc, so a group may be only a fragment of its pathway.

reaction | equation | compartment | EC | gene rule | PMID
Pyruvate carboxylase | ATP + Bicarbonate + Pyruvate -> ADP + H+ + Oxaloacetate + Phosphate | cytosol | 6.4.1.1 | WP_012559327.1 or WP_041672390.1 | -
Pyruvate dehydrogenase (dihydrolipoamide dehydrogenase) reversible | NAD+ + Dihydrolipoamide -> H+ + NADH + Lipoamide | cytosol | 1.8.1.4 | WP_012557565.1 or WP_012559203.1 | -
Oxoglutarate dehydrogenase (lipoamide) | 2-Oxoglutarate + H+ + Lipoamide <-> CO2 + S Succinyldihydrolipoamide | cytosol | 1.2.4.2 | WP_003589814.1 | -